One subsystem of A1R12 (sirno/misosoup), a genome-scale metabolic model of an organism or community that the file does not name: 3 reactions and 4 genes.
The model file names no subsystems; reactions are grouped by the subsystem or pathway that their identifiers have in BiGG, VMH, KEGG or MetaCyc, so a group may be only a fragment of its pathway.

reaction | equation | compartment | EC | gene rule | PMID
ACP1 FMN | FMN + H2O → Phosphate + Riboflavin | cytosol | 3.1.3.2 | SEED_fig_6666666_304712_peg_1592 | -
GTP cyclohydrolase II | GTP + 3 H2O → Formate + 2 H+ + Diphosphate + 2 5 Diamino 6 hydroxy 4 5 phosphoribosylamino pyrimidine | cytosol | - | SEED_fig_6666666_304712_peg_1182 or SEED_fig_6666666_304712_peg_2148 | -
Diaminohydroxyphosphoribosylaminopyrimidine deaminase | H+ + H2O + 2 5 Diamino 6 hydroxy 4 5 phosphoribosylamino pyrimidine → 5-Amino-6-(5'-phosphoribosylamino)uracil + Ammonium | cytosol | - | SEED_fig_6666666_304712_peg_2324 | -

Genes: SEED_fig_6666666_304712_peg_1592, SEED_fig_6666666_304712_peg_2324, SEED_fig_6666666_304712_peg_1182, SEED_fig_6666666_304712_peg_2148

Subsystem: Riboflavin metabolism